AGORA2 Enterococcus faecalis B1005: Glutathione metabolism
Organism: Enterococcus faecalis B1005
4 reactions and 4 genes.

reaction | equation | compartment | EC | gene rule | PMID
Alanyl Aminopeptidase (Cys-Gly) | L-cysteinylglycine + Water -> L-cysteine + Glycine | cytosol | 3.4.11.1, 3.4.11.2, 3.4.11.23, 3.4.13.-, 3.4.13.18 | SMW_RS14165 or SMW_RS08175 | -
Gamma-Glutamylcysteine Synthetase | ATP + L-cysteine + L-glutamate -> ADP + gamma-L-Glutamyl-L-cysteine + proton + hydrogenphosphate | cytosol | 6.3.2.2 | SMW_RS18590 | -
Glutathione Synthetase | ATP + gamma-L-Glutamyl-L-cysteine + Glycine -> ADP + Reduced glutathione + proton + hydrogenphosphate | cytosol | 6.3.2.3 | SMW_RS18590 | -
glutathione disulfide reductase | 2 Reduced glutathione + Nicotinamide adenine dinucleotide phosphate <-> Oxidized glutathione + proton + Nicotinamide adenine dinucleotide phosphate - reduced | cytosol | 1.8.1.7 | SMW_RS19395 | -

Genes: SMW_RS14165, SMW_RS08175, SMW_RS18590, SMW_RS19395